De Novo Triacylglycerol Biosynthesis TG(22:0/a-17:0/i-18:0) (SMP0102643, PW103683)

Organism: Mus musculus
Category: Metabolic

Steps
1. NADH + Dihydroxyacetone phosphate + Hydrogen Ion => NAD + Glycerol 3-phosphate; enzyme: Glycerol-3-phosphate dehydrogenase [NAD(+)], cytoplasmic (Gpd1)
2. Docosanoyl-CoA + Glycerol 3-phosphate => Coenzyme A + LPA(22:0/0:0); enzyme: Glycerol-3-phosphate acyltransferase 1, mitochondrial (Gpam)
3. Transport: LPA(22:0/0:0) [Mitochondrial Outer Membrane] => LPA(22:0/0:0) [Endoplasmic Reticulum Membrane]
4. Anteisoheptadecanoyl-CoA + LPA(22:0/0:0) => Coenzyme A + PA(22:0/a-17:0); enzyme: 1-acyl-sn-glycerol-3-phosphate acyltransferase beta (Agpat2)
5. Water + PA(22:0/a-17:0) => DG(22:0/a-17:0/0:0) + Phosphate; enzyme: Phosphatidate phosphatase LPIN1 (Lpin1)
6. Isooctadecanoyl-CoA + DG(22:0/a-17:0/0:0) => Coenzyme A + TG(22:0/a-17:0/i-18:0); enzyme: Diacylglycerol O-acyltransferase 1 (Dgat1)

Linked pathways
Glycolysis via Dihydroxyacetone phosphate

Proteins
Diacylglycerol O-acyltransferase 1 (Dgat1, Q9Z2A7); Glycerol-3-phosphate acyltransferase 1, mitochondrial (Gpam, Q61586); Phosphatidate phosphatase LPIN1 (Lpin1, Q91ZP3); 1-acyl-sn-glycerol-3-phosphate acyltransferase beta (Agpat2, Q8K3K7); Glycerol-3-phosphate dehydrogenase [NAD(+)], cytoplasmic (Gpd1, P13707)

Metabolites
Anteisoheptadecanoyl-CoA; Coenzyme A; DG(22:0/a-17:0/0:0); Dihydroxyacetone phosphate; Docosanoyl-CoA; Glycerol 3-phosphate; Hydrogen Ion; Isooctadecanoyl-CoA; LPA(22:0/0:0); NAD; NADH; PA(22:0/a-17:0); Phosphate; TG(22:0/a-17:0/i-18:0); Water

Description
A triglyceride (TG, triacylglycerol, TAG, or triacylglyceride) is an ester derived from glycerol and three fatty acids. Triglycerides are the main constituents of body fat in humans and other animals, as well as vegetable fat. They are also present in the blood to enable the bidirectional transference of adipose fat and blood glucose from the liver, and are a major component of human skin oils (Wikipedia). De novo biosynthesis of triglycerides is also known as the phosphatidic acid pathway, and it is mainly associated with the liver and adipose tissue. All membrane-localized enzymes are coloured dark green in the image. First, dihydroxyacetone phosphate (or glycerone phosphate) from glycolysis is used by the cytosolic enzyme glycerol-3-phosphate dehydrogenase [NAD(+)] to synthesize sn-glycerol 3-phosphate. Second, the mitochondrial outer membrane enzyme glycerol-3-phosphate acyltransferase esterifies an acyl-group to the sn-1 position of sn-glycerol 3-phosphate to form 1-acyl-sn-glycerol 3-phosphate (lysophosphatidic acid or LPA). The next three steps are localized to the endoplasmic reticulum membrane. The enzyme 1-acyl-sn-glycerol-3-phosphate acyltransferase converts LPA into phosphatidic acid (1,2-diacyl-sn-glycerol 3-phosphate) by esterifying an acyl-group to the sn-2 position of the glycerol backbone. Next, magnesium-dependent phosphatidate phosphatase catalyzes the conversion of phosphatidic acid into diacylglycerol. Last, the enzyme diacylglycerol O-acyltransferase synthesizes triacylglycerol from diacylglycerol and a fatty acyl-CoA.